Pathway: Biosynthesis of amino acids - Pteropus alecto (black flying fox)
KEGG pathway pale01230
Organism: Pteropus alecto (black flying fox) (Eukaryotes > Animals > Mammals > Chiroptera)
Derived from the reference map by orthology, which does not show that the pathway is active here.
Class: Pathway map

[Glycolysis, core module involving three-carbon compounds (module M00002, complete in this genome)]
1. Glycerone phosphate <=> D-Glyceraldehyde 3-phosphate. D-Glyceraldehyde 3-phosphate <=> Glycerone phosphate (R01015, EC 5.3.1.1). Catalysed by triosephosphate isomerase (TIM): TPI1 (102894249).
2. D-Glyceraldehyde 3-phosphate <=> 3-Phospho-D-glyceroyl phosphate. D-Glyceraldehyde 3-phosphate + Orthophosphate + NAD+ <=> 3-Phospho-D-glyceroyl phosphate + NADH + H+ (R01061, EC 1.2.1.12). Catalysed by glyceraldehyde 3-phosphate dehydrogenase (phosphorylating): GAPDH (102888425), 102888479, 102890114.
3. 3-Phospho-D-glyceroyl phosphate <=> 3-Phospho-D-glycerate. ATP + 3-Phospho-D-glycerate <=> ADP + 3-Phospho-D-glyceroyl phosphate (R01512, EC 2.7.2.3). Catalysed by phosphoglycerate kinase: PGK2 (102879315), PGK1 (102879510).
4. 3-Phospho-D-glycerate <=> 2-Phospho-D-glycerate. 2-Phospho-D-glycerate <=> 3-Phospho-D-glycerate (R01518, EC 5.4.2.11). Catalysed by 2,3-bisphosphoglycerate-dependent phosphoglycerate mutase: PGAM2 (102883647), PGAM1 (102887139).
5. 2-Phospho-D-glycerate <=> Phosphoenolpyruvate. 2-Phospho-D-glycerate <=> Phosphoenolpyruvate + H2O (R00658, EC 4.2.1.11). Catalysed by enolase 1/2/3: ENO3 (102890922), ENO1 (102891220), ENO2 (102895152); enolase 4: ENO4 (102878767).
6. Phosphoenolpyruvate => Pyruvate. ATP + Pyruvate <=> ADP + Phosphoenolpyruvate (R00200, EC 2.7.1.40). Catalysed by pyruvate kinase: PKM (102879367); pyruvate kinase isozymes R/L: PKLR (102888780).

[Urea cycle (module M00029, complete in this genome)]
1. Ammonia => Carbamoyl phosphate. 2 ATP + Ammonia + CO2 + H2O <=> 2 ADP + Orthophosphate + Carbamoyl phosphate (R00149, EC 6.3.4.16). Catalysed by carbamoyl-phosphate synthase (ammonia): CPS1 (102895317).
2. Carbamoyl phosphate + L-Ornithine => L-Citrulline. Carbamoyl phosphate + L-Ornithine <=> Orthophosphate + L-Citrulline (R01398, EC 2.1.3.3). Catalysed by ornithine carbamoyltransferase: OTC (102886186).
3. L-Citrulline + L-Aspartate => N-(L-Arginino)succinate. ATP + L-Citrulline + L-Aspartate <=> AMP + Diphosphate + N-(L-Arginino)succinate (R01954, EC 6.3.4.5). Catalysed by argininosuccinate synthase: ASS1 (102895020).
4. N-(L-Arginino)succinate => L-Arginine + Fumarate. N-(L-Arginino)succinate <=> Fumarate + L-Arginine (R01086, EC 4.3.2.1). Catalysed by argininosuccinate lyase: ASL (102881308).
5. L-Arginine => L-Ornithine + Urea. L-Arginine + H2O <=> L-Ornithine + Urea (R00551, EC 3.5.3.1). Catalysed by arginase: ARG2 (102885757), ARG1 (102897985).

[Pentose phosphate pathway, non-oxidative phase, fructose-6P => ribose-5P (module M00007, complete in this genome)]
1. D-Fructose 6-phosphate + D-Glyceraldehyde 3-phosphate <=> D-Erythrose 4-phosphate + D-Xylulose 5-phosphate (R01067, EC 2.2.1.1). Catalysed by transketolase: TKTL1 (102889581), TKT (102892449), TKTL2 (102895016).
2. D-Erythrose 4-phosphate + D-Fructose 6-phosphate <=> Sedoheptulose 7-phosphate + D-Glyceraldehyde 3-phosphate. Sedoheptulose 7-phosphate + D-Glyceraldehyde 3-phosphate <=> D-Erythrose 4-phosphate + D-Fructose 6-phosphate (R08575, EC 2.2.1.2). Catalysed by transaldolase: TALDO1 (102897998).
3. Sedoheptulose 7-phosphate + D-Glyceraldehyde 3-phosphate <=> D-Ribose 5-phosphate + D-Xylulose 5-phosphate (R01641, EC 2.2.1.1). Catalysed by transketolase: TKTL1, TKT, TKTL2.
4. D-Xylulose 5-phosphate <=> D-Ribulose 5-phosphate. D-Ribulose 5-phosphate <=> D-Xylulose 5-phosphate (R01529, EC 5.1.3.1). Catalysed by ribulose-phosphate 3-epimerase: RPE (102893283).
5. D-Ribulose 5-phosphate <=> D-Ribose 5-phosphate. D-Ribose 5-phosphate <=> D-Ribulose 5-phosphate (R01056, EC 5.3.1.6). Catalysed by ribose 5-phosphate isomerase A: RPIA (102893748).

[Citrate cycle, first carbon oxidation, oxaloacetate => 2-oxoglutarate (module M00010, complete in this genome)]
1. Oxaloacetate + Acetyl-CoA => Citrate. Citrate + CoA <=> Acetyl-CoA + H2O + Oxaloacetate (R00351, EC 2.3.3.1). Catalysed by citrate synthase: CS (102878301).
2. Citrate => Isocitrate. Citrate <=> cis-Aconitate + H2O (R01325, EC 4.2.1.3). Catalysed by aconitate hydratase: ACO1 (102888988), ACO2 (102891230). Then: Isocitrate <=> cis-Aconitate + H2O (R01900, EC 4.2.1.3). Catalysed by aconitate hydratase: ACO1, ACO2. Alternatively: Citrate <=> Isocitrate (R01324, EC 4.2.1.3). Catalysed by aconitate hydratase: ACO1, ACO2.
3. Isocitrate => 2-Oxoglutarate. Isocitrate + NADP+ <=> Oxalosuccinate + NADPH + H+ (R01899, EC 1.1.1.42). Catalysed by isocitrate dehydrogenase: IDH2 (102885050), IDH1 (102891405). Then: Oxalosuccinate <=> 2-Oxoglutarate + CO2 (R00268, EC 1.1.1.42). Catalysed by isocitrate dehydrogenase: IDH2, IDH1. Alternatively: Isocitrate + NADP+ <=> 2-Oxoglutarate + CO2 + NADPH + H+ (R00267, EC 1.1.1.42). Catalysed by isocitrate dehydrogenase: IDH2, IDH1. Alternatively: Isocitrate + NAD+ <=> 2-Oxoglutarate + CO2 + NADH + H+ (R00709, EC 1.1.1.41). Catalysed by isocitrate dehydrogenase (NAD+): IDH3B (102879783), IDH3G (102885938), 102889641, IDH3A (102898135).

[Serine biosynthesis, glycerate-3P => serine (module M00020, complete in this genome)]
1. 3-Phospho-D-glycerate <=> 3-Phosphonooxypyruvate. 3-Phospho-D-glycerate + NAD+ <=> 3-Phosphonooxypyruvate + NADH + H+ (R01513, EC 1.1.1.95). Catalysed by D-3-phosphoglycerate dehydrogenase / 2-oxoglutarate reductase: PHGDH (102892125).
2. 3-Phosphonooxypyruvate <=> O-Phospho-L-serine. O-Phospho-L-serine + 2-Oxoglutarate <=> 3-Phosphonooxypyruvate + L-Glutamate (R04173, EC 2.6.1.52). Catalysed by phosphoserine aminotransferase: 102878168.
3. O-Phospho-L-serine => L-Serine. O-Phospho-L-serine + H2O <=> L-Serine + Orthophosphate (R00582, EC 3.1.3.3). Catalysed by phosphoserine phosphatase: PSPH (102879185).

[Proline biosynthesis, glutamate => proline (module M00015, complete in this genome)]
1. L-Glutamate => L-Glutamyl 5-phosphate. ATP + L-Glutamate <=> ADP + L-Glutamyl 5-phosphate (R00239, EC 2.7.2.11). Catalysed by delta-1-pyrroline-5-carboxylate synthetase: ALDH18A1 (102891029).
2. L-Glutamyl 5-phosphate => L-Glutamate 5-semialdehyde. L-Glutamate 5-semialdehyde + Orthophosphate + NADP+ <=> L-Glutamyl 5-phosphate + NADPH + H+ (R03313, EC 1.2.1.41). Catalysed by delta-1-pyrroline-5-carboxylate synthetase: ALDH18A1.
3. L-Glutamate 5-semialdehyde => (S)-1-Pyrroline-5-carboxylate. L-Glutamate 5-semialdehyde <=> (S)-1-Pyrroline-5-carboxylate + H2O (R03314). Non-enzymatic.
4. (S)-1-Pyrroline-5-carboxylate => L-Proline. L-Proline + NADP+ <=> (S)-1-Pyrroline-5-carboxylate + NADPH + H+ (R01251, EC 1.5.1.2). Catalysed by pyrroline-5-carboxylate reductase: PYCR1 (102880853), PYCR3 (102883220), PYCR2 (102883398).

[Cysteine biosynthesis, homocysteine + serine => cysteine (module M00338, complete in this genome)]
1. L-Serine + L-Homocysteine => L-Cystathionine. L-Serine + L-Homocysteine <=> L-Cystathionine + H2O (R01290, EC 4.2.1.22). Catalysed by cystathionine beta-synthase: CBS (102882734).
2. L-Cystathionine => L-Cysteine. L-Cystathionine + H2O <=> L-Cysteine + Ammonia + 2-Oxobutanoate (R01001, EC 4.4.1.1). Catalysed by cystathionine gamma-lyase: CTH (102890101).

[Further reactions]
* 3-Methyl-2-oxobutanoic acid <=> L-Valine. L-Valine + 2-Oxoglutarate <=> 3-Methyl-2-oxobutanoic acid + L-Glutamate (R01214, EC 2.6.1.42). Catalysed by branched-chain amino acid aminotransferase: BCAT2 (102886286), BCAT1 (102888900).
* (S)-3-Methyl-2-oxopentanoic acid <=> L-Isoleucine. L-Isoleucine + 2-Oxoglutarate <=> (S)-3-Methyl-2-oxopentanoic acid + L-Glutamate (R02199, EC 2.6.1.42). Catalysed by branched-chain amino acid aminotransferase: BCAT2, BCAT1.
* L-Homocysteine => L-Methionine. 5-Methyltetrahydrofolate + L-Homocysteine <=> Tetrahydrofolate + L-Methionine (R00946, EC 2.1.1.13). Catalysed by 5-methyltetrahydrofolate--homocysteine methyltransferase: MTR (102898960).
* L-Glutamate => N-Acetyl-L-glutamate. Acetyl-CoA + L-Glutamate <=> CoA + N-Acetyl-L-glutamate (R00259, EC 2.3.1.1). Catalysed by N-acetylglutamate synthase: NAGS (102886734).
* L-Threonine => 2-Oxobutanoate. L-Threonine <=> 2-Oxobutanoate + Ammonia (R00996, EC 4.3.1.19). Catalysed by L-serine/L-threonine ammonia-lyase: SDS (102881107), SDSL (102890482).
* L-Methionine => S-Adenosyl-L-methionine. Orthophosphate + Diphosphate + S-Adenosyl-L-methionine <=> ATP + L-Methionine + H2O (R00177, EC 2.5.1.6). Catalysed by S-adenosylmethionine synthetase: MAT2B (102888713), MAT1A (102893424), MAT2A (102898454).
* N-Acetylornithine => L-Ornithine. N-Acetylornithine + H2O <=> Acetate + L-Ornithine (R00669, EC 3.5.1.14). Catalysed by aminoacylase: ACY1 (102885238).
* D-Fructose 6-phosphate <=> D-Fructose 1,6-bisphosphate. ATP + D-Fructose 6-phosphate <=> ADP + D-Fructose 1,6-bisphosphate (R00756, EC 2.7.1.11). Catalysed by 6-phosphofructokinase 1: PFKP (102886089), PFKM (102893676), PFKL (102894946).
* D-Fructose 1,6-bisphosphate <=> D-Glyceraldehyde 3-phosphate. D-Fructose 1,6-bisphosphate <=> Glycerone phosphate + D-Glyceraldehyde 3-phosphate (R01068, EC 4.1.2.13). Catalysed by fructose-bisphosphate aldolase, class I: ALDOA (102891379), ALDOC (102894364), ALDOB (102896691).
* Phenylpyruvate => L-Phenylalanine. L-Phenylalanine + 2-Oxoglutarate <=> Phenylpyruvate + L-Glutamate (R00694, EC 2.6.1.1). Catalysed by aspartate aminotransferase, cytoplasmic: GOT1L1 (102880173), GOT1 (102881255); aspartate aminotransferase, mitochondrial: GOT2 (102888728).
* 3-(4-Hydroxyphenyl)pyruvate => L-Tyrosine. L-Tyrosine + 2-Oxoglutarate <=> 3-(4-Hydroxyphenyl)pyruvate + L-Glutamate (R00734, EC 2.6.1.1). Catalysed by aspartate aminotransferase, cytoplasmic: GOT1L1, GOT1; aspartate aminotransferase, mitochondrial: GOT2.
* D-Ribose 5-phosphate => 5-Phospho-alpha-D-ribose 1-diphosphate. ATP + D-Ribose 5-phosphate <=> AMP + 5-Phospho-alpha-D-ribose 1-diphosphate (R01049, EC 2.7.6.1). Catalysed by ribose-phosphate pyrophosphokinase: PRPS1L1 (102891605), PRPS1 (102893258), PRPS2 (102894964).
* Pyruvate => Oxaloacetate. ATP + Pyruvate + HCO3- <=> ADP + Orthophosphate + Oxaloacetate (R00344, EC 6.4.1.1). Catalysed by pyruvate carboxylase: PC (102894478).
* L-Aspartate <=> Oxaloacetate. L-Aspartate + 2-Oxoglutarate <=> Oxaloacetate + L-Glutamate (R00355, EC 2.6.1.1). Catalysed by aspartate aminotransferase, cytoplasmic: GOT1L1, GOT1; aspartate aminotransferase, mitochondrial: GOT2.
* L-Aspartate => L-Asparagine. ATP + L-Aspartate + L-Glutamine + H2O <=> AMP + Diphosphate + L-Asparagine + L-Glutamate (R00578, EC 6.3.5.4). Catalysed by asparagine synthase (glutamine-hydrolysing): ASNS (102882804).
* L-Glutamate => L-Glutamine. ATP + L-Glutamate + Ammonia <=> ADP + Orthophosphate + L-Glutamine (R00253, EC 6.3.1.2). Catalysed by glutamine synthetase: GLUL (102894556).
* Glycine <=> L-Serine. 5,10-Methylenetetrahydrofolate + Glycine + H2O <=> Tetrahydrofolate + L-Serine (R00945, EC 2.1.2.1). Catalysed by glycine hydroxymethyltransferase: SHMT1 (102878386), SHMT2 (102886480).
* L-Serine => Pyruvate. L-Serine <=> Pyruvate + Ammonia (R00220, EC 4.3.1.17, 4.3.1.19). Catalysed by L-serine/L-threonine ammonia-lyase: SDS, SDSL.
* 2-Oxoglutarate <=> L-Glutamate. L-Alanine + 2-Oxoglutarate <=> Pyruvate + L-Glutamate (R00258, EC 2.6.1.2). Catalysed by alanine transaminase: GPT2 (102878972), GPT (102892844).
* (S)-1-Pyrroline-5-carboxylate => L-Proline. L-Proline + NAD+ <=> (S)-1-Pyrroline-5-carboxylate + NADH + H+ (R01248, EC 1.5.1.2). Catalysed by pyrroline-5-carboxylate reductase: PYCR1, PYCR3, PYCR2.
* L-Phenylalanine => L-Tyrosine. Tetrahydrobiopterin + L-Phenylalanine + Oxygen <=> Dihydrobiopterin + L-Tyrosine + H2O (R01795, EC 1.14.16.1). Catalysed by phenylalanine-4-hydroxylase: PAH (102889914).
* L-Leucine <=> 4-Methyl-2-oxopentanoate. L-Leucine + 2-Oxoglutarate <=> 4-Methyl-2-oxopentanoate + L-Glutamate (R01090, EC 2.6.1.42). Catalysed by branched-chain amino acid aminotransferase: BCAT2, BCAT1.

[Modules complete in this genome]
* Serine biosynthesis, glycerate-3P => serine (M00020)
* Urea cycle (M00029)
* Cysteine biosynthesis, homocysteine + serine => cysteine (M00338)
* Citrate cycle, first carbon oxidation, oxaloacetate => 2-oxoglutarate (M00010)
* Glycolysis, core module involving three-carbon compounds (M00002)
* PRPP biosynthesis, ribose-5P => PRPP (M00005)
* Pentose phosphate pathway, non-oxidative phase, fructose-6P => ribose-5P (M00007)
* Proline biosynthesis, glutamate => proline (M00015)
* Arginine biosynthesis, ornithine => arginine (M00844)
